# Metabolic pathways - Mycolicibacterium doricum (part 3 of 8)
KEGG pathway mdr01100
Organism: Mycolicibacterium doricum (Prokaryotes > Bacteria > Actinomycetota > Mycolicibacterium)
The steps and any description are KEGG's general ones. This genome's genes are matched to them by orthology.

Mycolic acid biosynthesis, meromycolic acid + alpha-carboxyacyl-CoA + trehalose => TMM => TDM/mAGP/GMM (module M00887, complete in this genome):
(1) Very-long-chain acyl-CoA <=> Very-long-chain alpha-carboxyacyl-CoA. ATP + Very-long-chain acyl-CoA + HCO3- <=> ADP + Orthophosphate + Very-long-chain alpha-carboxyacyl-CoA (R13256, EC 6.4.1.-). Catalysed by acetyl-CoA/propionyl-CoA/long-chain acyl-CoA carboxylase, biotin carboxylase, biotin carboxyl carrier protein: MDOR_08860; long-chain acyl-CoA carboxylase carboxyl transferase subunit: accD4 (MDOR_35460); propionyl-CoA/long-chain acyl-CoA carboxylase carboxyl transferase subunit: MDOR_08920; acyl-CoA carboxylase epsilon subunit: MDOR_08910.
(2) New starting compound: Meromycolic acid <=> Meromycoloyl-[acp Pks13]. ATP + Meromycolic acid + Acyl-carrier protein <=> AMP + Diphosphate + Meromycoloyl-[acp Pks13] (R13274, EC 6.2.1.-). Catalysed by fatty acyl-AMP ligase FadD32: MDOR_35480.
(3) Meromycoloyl-[acp Pks13] + Very-long-chain alpha-carboxyacyl-CoA + alpha,alpha-Trehalose <=> Trehalose mycolic-beta-ketoester. Meromycoloyl-[acp] + Very-long-chain alpha-carboxyacyl-CoA + alpha,alpha-Trehalose <=> Trehalose mycolic-beta-ketoester + CoA + CO2 + Acyl-carrier protein (R13275). Catalysed by polyketide synthase 13: MDOR_35470.
(4) Trehalose mycolic-beta-ketoester <=> Trehalose monomycolate. Trehalose monomycolate + NADP+ <=> Trehalose mycolic-beta-ketoester + NADPH + H+ (R13276). Catalysed by mycolic acid reductase: MDOR_26830.
(5) Trehalose monomycolate <=> Trehalose dimycolate. 2 Trehalose monomycolate <=> alpha,alpha-Trehalose + Trehalose dimycolate (R13277, EC 2.3.1.122). Catalysed by diacylglycerol O-acyltransferase / trehalose O-mycolyltransferase / mycolyltransferase Ag85: fbpB (MDOR_10800), fbpA (MDOR_11930), fbpC_1 (MDOR_12330), MDOR_20490, MDOR_29320, MDOR_35520.
(6) From the product of step 4: Trehalose monomycolate <=> mAGP. Trehalose monomycolate + AGP <=> alpha,alpha-Trehalose + mAGP (R13278, EC 2.3.1.-). Catalysed by diacylglycerol O-acyltransferase / trehalose O-mycolyltransferase / mycolyltransferase Ag85: fbpB, fbpA, fbpC_1, MDOR_20490, MDOR_29320, MDOR_35520.
(7) From the product of step 4: Trehalose monomycolate + D-Glucose <=> Glucose monomycolate. Trehalose monomycolate + D-Glucose <=> alpha,alpha-Trehalose + Glucose monomycolate (R13280, EC 2.3.1.-). Catalysed by diacylglycerol O-acyltransferase / trehalose O-mycolyltransferase / mycolyltransferase Ag85: fbpB, fbpA, fbpC_1, MDOR_20490, MDOR_29320, MDOR_35520.

Ornithine biosynthesis, glutamate => ornithine (module M00028, complete in this genome):
(1) L-Glutamate <=> N-Acetyl-L-glutamate. Acetyl-CoA + L-Glutamate <=> CoA + N-Acetyl-L-glutamate (R00259, EC 2.3.1.1). Catalysed by amino-acid N-acetyltransferase: MDOR_14770; glutamate N-acetyltransferase / amino-acid N-acetyltransferase: argJ (MDOR_21710); N-acetylglutamate synthase: MDOR_02570.
(2) N-Acetyl-L-glutamate <=> N-Acetyl-L-glutamate 5-phosphate. ATP + N-Acetyl-L-glutamate <=> ADP + N-Acetyl-L-glutamate 5-phosphate (R02649, EC 2.7.2.8). Catalysed by acetylglutamate kinase: argB (MDOR_21700).
(3) N-Acetyl-L-glutamate 5-phosphate <=> N-Acetyl-L-glutamate 5-semialdehyde. N-Acetyl-L-glutamate 5-semialdehyde + Orthophosphate + NADP+ <=> N-Acetyl-L-glutamate 5-phosphate + NADPH + H+ (R03443, EC 1.2.1.38). Catalysed by N-acetyl-gamma-glutamyl-phosphate reductase: argC (MDOR_21720).
(4) N-Acetyl-L-glutamate 5-semialdehyde <=> N-Acetylornithine. N-Acetylornithine + 2-Oxoglutarate <=> N-Acetyl-L-glutamate 5-semialdehyde + L-Glutamate (R02283, EC 2.6.1.11). Catalysed by acetylornithine/N-succinyldiaminopimelate aminotransferase: argD.
(5) N-Acetylornithine <=> L-Ornithine. N-Acetylornithine + L-Glutamate <=> L-Ornithine + N-Acetyl-L-glutamate (R02282, EC 2.3.1.35). Catalysed by glutamate N-acetyltransferase / amino-acid N-acetyltransferase: argJ.

Guanine ribonucleotide biosynthesis, IMP => GDP,GTP (module M00050, complete in this genome):
(1) IMP <=> Xanthosine 5'-phosphate. IMP + NAD+ + H2O <=> Xanthosine 5'-phosphate + NADH + H+ (R01130, EC 1.1.1.205). Catalysed by IMP dehydrogenase: guaB (MDOR_07540), MDOR_07550.
(2) Xanthosine 5'-phosphate <=> GMP. ATP + Xanthosine 5'-phosphate + Ammonia <=> AMP + Diphosphate + GMP (R01230, EC 6.3.5.2). Catalysed by GMP synthase (glutamine-hydrolysing): guaA (MDOR_07590). Alternatively: ATP + Xanthosine 5'-phosphate + L-Glutamine + H2O <=> AMP + Diphosphate + GMP + L-Glutamate (R01231, EC 6.3.5.2). Catalysed by GMP synthase (glutamine-hydrolysing): guaA.
(3) GMP <=> GDP. ATP + GMP <=> ADP + GDP (R00332, EC 2.7.4.8). Catalysed by guanylate kinase: gmk (MDOR_16580).
(4) GDP <=> GTP. ATP + GDP <=> ADP + GTP (R00330, EC 2.7.4.6). Catalysed by nucleoside-diphosphate kinase: ndk.

Pyrimidine ribonucleotide biosynthesis, UMP => UDP/UTP,CDP/CTP (module M00052, complete in this genome):
(1) UMP <=> UDP. ATP + UMP <=> ADP + UDP (R00158, EC 2.7.4.22). Catalysed by uridylate kinase: pyrH (MDOR_13970).
(2) UDP <=> UTP. ATP + UDP <=> ADP + UTP (R00156, EC 2.7.4.6). Catalysed by nucleoside-diphosphate kinase: ndk.
(3) UTP <=> CTP. ATP + UTP + Ammonia <=> ADP + Orthophosphate + CTP (R00571, EC 6.3.4.2). Catalysed by CTP synthase: pyrG (MDOR_21490). Alternatively: ATP + UTP + L-Glutamine + H2O <=> ADP + Orthophosphate + CTP + L-Glutamate (R00573, EC 6.3.4.2). Catalysed by CTP synthase: pyrG.
(4) CTP <=> CDP. ATP + CDP <=> ADP + CTP (R00570, EC 2.7.4.6). Catalysed by nucleoside-diphosphate kinase: ndk.

NAD biosynthesis, aspartate => quinolinate => NAD (module M00115, complete in this genome):
(1) L-Aspartate <=> Iminoaspartate. L-Aspartate + Oxygen <=> Iminoaspartate + Hydrogen peroxide (R00481, EC 1.4.3.16). Catalysed by L-aspartate oxidase: nadB (MDOR_22480).
(2) Iminoaspartate <=> Quinolinate. Quinolinate + 2 H2O + Orthophosphate <=> Iminoaspartate + Glycerone phosphate (R04292, EC 2.5.1.72). Catalysed by quinolinate synthase: nadA (MDOR_22490).
(3) Quinolinate <=> Nicotinate D-ribonucleotide. Nicotinate D-ribonucleotide + Diphosphate + CO2 <=> Quinolinate + 5-Phospho-alpha-D-ribose 1-diphosphate (R03348, EC 2.4.2.19). Catalysed by nicotinate-nucleotide pyrophosphorylase (carboxylating): nadC (MDOR_22470).
(4) Nicotinate D-ribonucleotide <=> Deamino-NAD+. ATP + Nicotinate D-ribonucleotide <=> Diphosphate + Deamino-NAD+ (R03005, EC 2.7.7.18). Catalysed by nicotinate-nucleotide adenylyltransferase: nadD (MDOR_26000).
(5) Deamino-NAD+ <=> NAD+. ATP + Deamino-NAD+ + L-Glutamine + H2O <=> AMP + Diphosphate + NAD+ + L-Glutamate (R00257, EC 6.3.5.1). Catalysed by NAD+ synthase (glutamine-hydrolysing): nadE (MDOR_26050).

Pantothenate biosynthesis, valine/L-aspartate => pantothenate (module M00119, complete in this genome):
(1) L-Valine <=> 3-Methyl-2-oxobutanoic acid. Reaction R01214 (ilvE), as in step 5 of module M00019.
(2) 3-Methyl-2-oxobutanoic acid <=> 2-Dehydropantoate. 5,10-Methylenetetrahydrofolate + 3-Methyl-2-oxobutanoic acid + H2O <=> Tetrahydrofolate + 2-Dehydropantoate (R01226, EC 2.1.2.11). Catalysed by 3-methyl-2-oxobutanoate hydroxymethyltransferase: panB (MDOR_24380).
(3) 2-Dehydropantoate <=> (R)-Pantoate. (R)-Pantoate + NADP+ <=> 2-Dehydropantoate + NADPH + H+ (R02472, EC 1.1.1.169). Catalysed by 2-dehydropantoate 2-reductase: MDOR_16210.
(4) New starting compound: L-Aspartate <=> beta-Alanine. L-Aspartate <=> beta-Alanine + CO2 (R00489, EC 4.1.1.11, 4.1.1.15). Catalysed by aspartate 1-decarboxylase: panD (MDOR_32860); glutamate decarboxylase: MDOR_07350, MDOR_07360.
(5) (R)-Pantoate + beta-Alanine <=> Pantothenate. ATP + (R)-Pantoate + beta-Alanine <=> AMP + Diphosphate + Pantothenate (R02473, EC 6.3.2.1). Catalysed by pantoate--beta-alanine ligase: panC (MDOR_32870).

Coenzyme A biosynthesis, pantothenate => CoA (module M00120, complete in this genome):
(1) Pantothenate <=> D-4'-Phosphopantothenate. ATP + Pantothenate <=> ADP + D-4'-Phosphopantothenate (R03018, EC 2.7.1.33). Catalysed by type I pantothenate kinase: coaA (MDOR_29040); type III pantothenate kinase: coaX (MDOR_32850).
(2) D-4'-Phosphopantothenate <=> (R)-4'-Phosphopantothenoyl-L-cysteine. CTP + D-4'-Phosphopantothenate + L-Cysteine <=> CMP + Diphosphate + (R)-4'-Phosphopantothenoyl-L-cysteine (R04231, EC 6.3.2.5). Catalysed by phosphopantothenoylcysteine decarboxylase / phosphopantothenate---cysteine ligase: coaBC (MDOR_16600).
(3) (R)-4'-Phosphopantothenoyl-L-cysteine <=> Pantetheine 4'-phosphate. (R)-4'-Phosphopantothenoyl-L-cysteine <=> Pantetheine 4'-phosphate + CO2 (R03269, EC 4.1.1.36). Catalysed by phosphopantothenoylcysteine decarboxylase / phosphopantothenate---cysteine ligase: coaBC.
(4) Pantetheine 4'-phosphate <=> Dephospho-CoA. ATP + Pantetheine 4'-phosphate <=> Diphosphate + Dephospho-CoA (R03035, EC 2.7.7.3). Catalysed by pantetheine-phosphate adenylyltransferase: coaD (MDOR_13330).
(5) Dephospho-CoA <=> CoA. ATP + Dephospho-CoA <=> ADP + CoA (R00130, EC 2.7.1.24). Catalysed by dephospho-CoA kinase: coaE (MDOR_22030).

Biotin biosynthesis, pimeloyl-ACP/CoA => biotin (module M00123, complete in this genome):
(1) Pimeloyl-[acyl-carrier protein] <=> 8-Amino-7-oxononanoate. Pimeloyl-[acyl-carrier protein] + L-Alanine <=> 8-Amino-7-oxononanoate + Acyl-carrier protein + CO2 (R10124, EC 2.3.1.47). Catalysed by 8-amino-7-oxononanoate synthase: bioF (MDOR_22590).
(2) New starting compound: Pimeloyl-CoA <=> 8-Amino-7-oxononanoate. Pimeloyl-CoA + L-Alanine <=> 8-Amino-7-oxononanoate + CoA + CO2 (R03210, EC 2.3.1.47). Catalysed by 8-amino-7-oxononanoate synthase: bioF.
(3) 8-Amino-7-oxononanoate <=> 7,8-Diaminononanoate. S-Adenosyl-L-methionine + 8-Amino-7-oxononanoate <=> S-Adenosyl-4-methylthio-2-oxobutanoate + 7,8-Diaminononanoate (R03231, EC 2.6.1.62). Catalysed by adenosylmethionine---8-amino-7-oxononanoate aminotransferase: bioA (MDOR_22600).
(4) 7,8-Diaminononanoate <=> Dethiobiotin. ATP + 7,8-Diaminononanoate + CO2 <=> ADP + Orthophosphate + Dethiobiotin (R03182, EC 6.3.3.3). Catalysed by dethiobiotin synthetase: bioD (MDOR_22580).
(5) Dethiobiotin <=> Biotin. Dethiobiotin + Sulfur donor + 2 S-Adenosyl-L-methionine + 2 e- + 2 H+ <=> Biotin + 2 L-Methionine + 2 5'-Deoxyadenosine (R01078, EC 2.8.1.6). Catalysed by biotin synthase: bioB (MDOR_22540).

Assimilatory sulfate reduction, sulfate => H2S (module M00176, complete in this genome):
(1) Sulfate <=> Adenylyl sulfate. ATP + Sulfate <=> Diphosphate + Adenylyl sulfate (R00529, EC 2.7.7.4). Catalysed by bifunctional enzyme CysN/CysC: cysNC (MDOR_27570); sulfate adenylyltransferase subunit 2: cysD (MDOR_27580).
(2) Adenylyl sulfate <=> 3'-Phosphoadenylyl sulfate. ATP + Adenylyl sulfate <=> ADP + 3'-Phosphoadenylyl sulfate (R00509, EC 2.7.1.25). Catalysed by bifunctional enzyme CysN/CysC: cysNC.
(3) 3'-Phosphoadenylyl sulfate <=> Sulfite. Thioredoxin + 3'-Phosphoadenylyl sulfate <=> Thioredoxin disulfide + Sulfite + Adenosine 3',5'-bisphosphate (R02021, EC 1.8.4.8). Catalysed by phosphoadenosine phosphosulfate reductase: cysH (MDOR_25690).
(4) Sulfite <=> Hydrogen sulfide. Hydrogen sulfide + 3 NADP+ + 3 H2O <=> Sulfite + 3 NADPH + 3 H+ (R00858, EC 1.8.1.2). Catalysed by sulfite reductase (NADPH) flavoprotein alpha-component: MDOR_23490. Alternatively: Hydrogen sulfide + 6 Oxidized ferredoxin + 3 H2O <=> Sulfite + 6 Reduced ferredoxin + 6 H+ (R00859, EC 1.8.7.1). Catalysed by sulfite reductase (ferredoxin): MDOR_25680.

Ergothioneine biosynthesis, bacteria, histidine => ergothioneine (module M01062, complete in this genome):
(1) L-Glutamate + L-Cysteine <=> gamma-L-Glutamyl-L-cysteine. ATP + L-Glutamate + L-Cysteine <=> ADP + Orthophosphate + gamma-L-Glutamyl-L-cysteine (R00894, EC 6.3.2.2). Catalysed by glutamate---cysteine ligase: egtA (MDOR_34110); glutamate---cysteine ligase / carboxylate-amine ligase: MDOR_02620, MDOR_17750, MDOR_30850.
(2) New starting compound: L-Histidine <=> Hercynine. L-Histidine + 3 S-Adenosyl-L-methionine + H+ <=> Hercynine + 3 S-Adenosyl-L-homocysteine (R01169, EC 2.1.1.44). Catalysed by L-histidine Nalpha-methyltransferase: egtD (MDOR_34080).
(3) gamma-L-Glutamyl-L-cysteine + Hercynine <=> gamma-L-Glutamyl-S-(hercyn-2-yl)-L-cysteine S-oxide. Hercynine + gamma-L-Glutamyl-L-cysteine + Oxygen <=> gamma-L-Glutamyl-S-(hercyn-2-yl)-L-cysteine S-oxide + H2O (R11013, EC 1.14.99.50). Catalysed by gamma-glutamyl hercynylcysteine S-oxide synthase: egtB (MDOR_34100).
(4) gamma-L-Glutamyl-S-(hercyn-2-yl)-L-cysteine S-oxide <=> S-(Hercyn-2-yl)-L-cysteine S-oxide. gamma-L-Glutamyl-S-(hercyn-2-yl)-L-cysteine S-oxide + H2O <=> S-(Hercyn-2-yl)-L-cysteine S-oxide + L-Glutamate (R11021, EC 3.5.1.118). Catalysed by gamma-glutamyl hercynylcysteine S-oxide hydrolase: egtC (MDOR_34090).
(5) S-(Hercyn-2-yl)-L-cysteine S-oxide <=> Ergothioneine. S-(Hercyn-2-yl)-L-cysteine S-oxide + Reduced acceptor <=> Ergothioneine + Pyruvate + Ammonia + Acceptor (R11023, EC 4.4.1.36). Catalysed by hercynylcysteine S-oxide lyase: egtE (MDOR_34070).

Galactofuranan biosynthesis, decaprenyl phosphate + UDP-GlcNAc (+ dTDP-Rha/UDP-Galf) => GL-5 (module M00888, complete in this genome):
(1) Decaprenol phosphate + UDP-N-acetyl-D-glucosamine <=> GlcNAc-pyrophosphoryldecaprenol. UDP-N-acetyl-D-glucosamine + Decaprenol phosphate <=> UMP + GlcNAc-pyrophosphoryldecaprenol (R12075, EC 2.7.8.35). Catalysed by UDP-GlcNAc:undecaprenyl-phosphate/decaprenyl-phosphate GlcNAc-1-phosphate transferase: wecA (MDOR_27410).
(2) GlcNAc-pyrophosphoryldecaprenol + dTDP-L-rhamnose <=> Rhamnosyl-N-acetyl-glucosaminyl-decaprenyl diphosphate. dTDP-L-rhamnose + GlcNAc-pyrophosphoryldecaprenol <=> dTDP + Rhamnosyl-N-acetyl-glucosaminyl-decaprenyl diphosphate (R12077, EC 2.4.1.289). Catalysed by N-acetylglucosaminyl-diphospho-decaprenol L-rhamnosyltransferase: MDOR_09030.
(3) Rhamnosyl-N-acetyl-glucosaminyl-decaprenyl diphosphate + UDP-alpha-D-galactofuranose <=> Glycolipid 3. UDP-alpha-D-galactofuranose + Rhamnosyl-N-acetyl-glucosaminyl-decaprenyl diphosphate <=> UDP + Glycolipid 3 (R12078, EC 2.4.1.287). Catalysed by rhamnopyranosyl-N-acetylglucosaminyl-diphospho-decaprenol beta-1,3/1,4-galactofuranosyltransferase: glfT1 (MDOR_35080).
(4) Glycolipid 3 <=> Glycolipid 4. UDP-alpha-D-galactofuranose + Glycolipid 3 <=> UDP + Glycolipid 4 (R12079, EC 2.4.1.287). Catalysed by rhamnopyranosyl-N-acetylglucosaminyl-diphospho-decaprenol beta-1,3/1,4-galactofuranosyltransferase: glfT1.
(5) Glycolipid 4 <=> Glycolipid 5. UDP-alpha-D-galactofuranose + Glycolipid 4 <=> UDP + Glycolipid 5 (R12080, EC 2.4.1.288). Catalysed by galactofuranosylgalactofuranosylrhamnosyl-N-acetylglucosaminyl-diphospho-decaprenol beta-1,5/1,6-galactofuranosyltransferase: MDOR_35560.

Methionine degradation (module M00035, complete in this genome):
(1) L-Methionine <=> S-Adenosyl-L-methionine. Orthophosphate + Diphosphate + S-Adenosyl-L-methionine <=> ATP + L-Methionine + H2O (R00177, EC 2.5.1.6). Catalysed by S-adenosylmethionine synthetase: metK (MDOR_16610).
(2) S-Adenosyl-L-methionine <=> S-Adenosyl-L-homocysteine. S-Adenosyl-L-methionine + DNA cytosine <=> S-Adenosyl-L-homocysteine + 5-Methylcytosine in DNA (R04858, EC 2.1.1.37). Catalysed by DNA (cytosine-5)-methyltransferase 1: MDOR_01540, MDOR_31050.
(3) S-Adenosyl-L-homocysteine <=> L-Homocysteine. S-Adenosyl-L-homocysteine + H2O <=> Adenosine + L-Homocysteine (R00192, EC 3.13.2.1). Catalysed by adenosylhomocysteinase: ahcY (MDOR_09180).
(4) L-Serine + L-Homocysteine <=> L-Cystathionine. L-Serine + L-Homocysteine <=> L-Cystathionine + H2O (R01290, EC 4.2.1.22). Catalysed by cystathionine beta-synthase: MDOR_29160.

Adenine ribonucleotide biosynthesis, IMP => ADP,ATP (module M00049, complete in this genome):
(1) IMP <=> N6-(1,2-Dicarboxyethyl)-AMP. GTP + IMP + L-Aspartate <=> GDP + Orthophosphate + N6-(1,2-Dicarboxyethyl)-AMP (R01135, EC 6.3.4.4). Catalysed by adenylosuccinate synthase: purA (MDOR_02210).
(2) N6-(1,2-Dicarboxyethyl)-AMP <=> AMP. N6-(1,2-Dicarboxyethyl)-AMP <=> Fumarate + AMP (R01083, EC 4.3.2.2). Catalysed by adenylosuccinate lyase: purB.
(3) AMP <=> ADP. ATP + AMP <=> 2 ADP (R00127, EC 2.7.4.3). Catalysed by adenylate kinase: adk (MDOR_06650).
(4) ADP <=> ATP. ATP + NDP <=> ADP + Nucleoside triphosphate (R00331, EC 2.7.4.6). Catalysed by nucleoside-diphosphate kinase: ndk.

Glycine cleavage system (module M00621, complete in this genome):
(1) Glycine + Lipoylprotein <=> [Protein]-S8-aminomethyldihydrolipoyllysine + CO2 (R03425, EC 1.4.4.2). Catalysed by glycine cleavage system P protein (glycine dehydrogenase): gcvP (MDOR_20800).
(2) [Protein]-S8-aminomethyldihydrolipoyllysine + Tetrahydrofolate <=> Dihydrolipoylprotein + 5,10-Methylenetetrahydrofolate + Ammonia (R04125, EC 2.1.2.10). Catalysed by glycine cleavage system T protein (aminomethyltransferase): gcvT (MDOR_24200).
(3) Dihydrolipoylprotein <=> Lipoylprotein. Dihydrolipoylprotein + NAD+ <=> Lipoylprotein + NADH + H+ (R03815, EC 1.8.1.4). Catalysed by dihydrolipoyl dehydrogenase: lpdA.
(4) From the substrate of step 2: Glycine + Tetrahydrofolate <=> Ammonia + 5,10-Methylenetetrahydrofolate. Glycine + Tetrahydrofolate + NAD+ <=> 5,10-Methylenetetrahydrofolate + Ammonia + CO2 + NADH + H+ (R01221, EC 1.4.1.27). Catalysed by glycine cleavage system P protein (glycine dehydrogenase): gcvP; dihydrolipoyl dehydrogenase: lpdA; glycine cleavage system T protein (aminomethyltransferase): gcvT; glycine cleavage system H protein: gcvH (MDOR_20850).

Leucine biosynthesis, 2-oxoisovalerate => 2-oxoisocaproate (module M00432, complete in this genome):
(1) 3-Methyl-2-oxobutanoic acid + Acetyl-CoA <=> alpha-Isopropylmalate. alpha-Isopropylmalate + CoA <=> Acetyl-CoA + 3-Methyl-2-oxobutanoic acid + H2O (R01213, EC 2.3.3.13). Catalysed by 2-isopropylmalate synthase: leuA (MDOR_34260).
(2) alpha-Isopropylmalate => (2R,3S)-3-Isopropylmalate. alpha-Isopropylmalate <=> 2-Isopropylmaleate + H2O (R03968, EC 4.2.1.33). Catalysed by 3-isopropylmalate/(R)-2-methylmalate dehydratase large subunit: leuC (MDOR_13080); 3-isopropylmalate/(R)-2-methylmalate dehydratase small subunit: leuD (MDOR_13090). Then: (2R,3S)-3-Isopropylmalate <=> 2-Isopropylmaleate + H2O (R04001, EC 4.2.1.33). Catalysed by 3-isopropylmalate/(R)-2-methylmalate dehydratase large subunit: leuC; 3-isopropylmalate/(R)-2-methylmalate dehydratase small subunit: leuD.
(3) (2R,3S)-3-Isopropylmalate <=> 4-Methyl-2-oxopentanoate. (2R,3S)-3-Isopropylmalate + NAD+ <=> (2S)-2-Isopropyl-3-oxosuccinate + NADH + H+ (R04426, EC 1.1.1.85). Catalysed by 3-isopropylmalate dehydrogenase: leuB (MDOR_12990). Then: 4-Methyl-2-oxopentanoate + CO2 <=> (2S)-2-Isopropyl-3-oxosuccinate (R01652). Non-enzymatic.

Fatty acid biosynthesis, initiation (module M00082, complete in this genome):
(1) Acetyl-CoA <=> Malonyl-CoA. ATP + Acetyl-CoA + HCO3- <=> ADP + Orthophosphate + Malonyl-CoA (R00742, EC 6.4.1.2). Catalysed by acetyl-CoA carboxylase biotin carboxyl carrier protein: MDOR_09460; acetyl-CoA/propionyl-CoA/long-chain acyl-CoA carboxylase, biotin carboxylase, biotin carboxyl carrier protein: MDOR_08860; acetyl-CoA/propionyl-CoA carboxylase carboxyl transferase subunit: MDOR_24830.
(2) Malonyl-CoA <=> Malonyl-[acyl-carrier protein]. Malonyl-CoA + Acyl-carrier protein <=> CoA + Malonyl-[acyl-carrier protein] (R01626, EC 2.3.1.39, 2.3.1.-). Catalysed by [acyl-carrier-protein] S-malonyltransferase: fabD (MDOR_24790); fatty acid synthase, bacteria type: MDOR_26910.
(3) From the substrate of step 1: Acetyl-CoA <=> Acetyl-[acyl-carrier protein]. Acetyl-CoA + Acyl-carrier protein <=> CoA + Acetyl-[acyl-carrier protein] (R01624, EC 2.3.1.-). Catalysed by fatty acid synthase, bacteria type: MDOR_26910.
(4) Acetyl-[acyl-carrier protein] + Malonyl-[acyl-carrier protein] <=> Acetoacetyl-[acp]. Reaction R04355 (MDOR_26910), as in step 1 of module M00083.

dTDP-L-Rha biosynthesis, Glc-1P => dTDP-L-Rha (module M00793, complete in this genome):
(1) D-Glucose 1-phosphate <=> dTDP-glucose. dTTP + D-Glucose 1-phosphate <=> Diphosphate + dTDP-glucose (R02328, EC 2.7.7.24). Catalysed by glucose-1-phosphate thymidylyltransferase: MDOR_01750.
(2) dTDP-glucose <=> dTDP-4-oxo-6-deoxy-D-glucose. dTDP-glucose <=> dTDP-4-oxo-6-deoxy-D-glucose + H2O (R06513, EC 4.2.1.46). Catalysed by dTDP-glucose 4,6-dehydratase: rmlB (MDOR_06750), rfbB (MDOR_08680).
(3) dTDP-4-oxo-6-deoxy-D-glucose <=> dTDP-4-dehydro-beta-L-rhamnose (R06514, EC 5.1.3.13). Catalysed by dTDP-4-dehydrorhamnose 3,5-epimerase: rmlC (MDOR_06740).
(4) dTDP-4-dehydro-beta-L-rhamnose <=> dTDP-L-rhamnose. dTDP-L-rhamnose + NADP+ <=> dTDP-4-dehydro-beta-L-rhamnose + NADPH + H+ (R02777, EC 1.1.1.133). Catalysed by dTDP-4-dehydrorhamnose reductase: rmlD (MDOR_09020).

Glycogen biosynthesis, glucose-1P => glycogen/starch (module M00854, complete in this genome):
(1) D-Glucose 1-phosphate <=> UDP-glucose. UTP + D-Glucose 1-phosphate <=> Diphosphate + UDP-glucose (R00289, EC 2.7.7.9). Catalysed by UTP--glucose-1-phosphate uridylyltransferase: galU (MDOR_30190).
(2) UDP-glucose <=> Amylose. UDP-glucose + Amylose <=> UDP + Amylose (R00292, EC 2.4.1.11). Catalysed by glycogen synthase: MDOR_12630.
(3) From the substrate of step 1: D-Glucose 1-phosphate <=> ADP-glucose. ATP + D-Glucose 1-phosphate <=> Diphosphate + ADP-glucose (R00948, EC 2.7.7.27). Catalysed by glucose-1-phosphate adenylyltransferase: glgC (MDOR_28160).
(4) ADP-glucose <=> Amylose. Reaction R02421. No gene is listed for this step.
(5) Amylose <=> Starch (R02110, EC 2.4.1.18). Catalysed by 1,4-alpha-glucan branching enzyme: glgB (MDOR_27180); 1,4-alpha-glucan branching enzyme: MDOR_12640.

Lipoic acid biosynthesis, plants and bacteria, octanoyl-ACP => dihydrolipoyl-E2/H (module M00881, complete in this genome):
(1) Octanoyl-[acp] <=> [Lipoyl-carrier protein E2]-N6-octanoyl-L-lysine. Octanoyl-[acp] + Lipoyl-carrier protein E2 <=> [Lipoyl-carrier protein E2]-N6-octanoyl-L-lysine + Acyl-carrier protein (R12427, EC 2.3.1.181). Catalysed by lipoyl(octanoyl) transferase: lipB (MDOR_24260).
(2) [Lipoyl-carrier protein E2]-N6-octanoyl-L-lysine <=> Enzyme N6-(dihydrolipoyl)lysine. [Lipoyl-carrier protein E2]-N6-octanoyl-L-lysine + [Fe-S] cluster scaffold protein carrying a [4Fe-4S]2+ cluster + 2 S-Adenosyl-L-methionine + 2 Reduced [2Fe-2S] ferredoxin + 8 H+ <=> Enzyme N6-(dihydrolipoyl)lysine + [Fe-S] cluster scaffold protein + 2 Hydrogen sulfide + 4 Fe2+ + 2 L-Methionine + 2 5'-Deoxyadenosine + 2 Oxidized [2Fe-2S] ferredoxin (R12423, EC 2.8.1.8). Catalysed by lipoyl synthase: lipA (MDOR_24270).
(3) From the substrate of step 1: Octanoyl-[acp] <=> [Glycine cleavage system H]-N6-octanoyl-L-lysine. Octanoyl-[acp] + Glycine cleavage system H <=> [Glycine cleavage system H]-N6-octanoyl-L-lysine + Acyl-carrier protein (R12428, EC 2.3.1.181). Catalysed by lipoyl(octanoyl) transferase: lipB.
(4) [Glycine cleavage system H]-N6-octanoyl-L-lysine <=> Dihydrolipoylprotein. [Glycine cleavage system H]-N6-octanoyl-L-lysine + [Fe-S] cluster scaffold protein carrying a [4Fe-4S]2+ cluster + 2 S-Adenosyl-L-methionine + 2 Reduced [2Fe-2S] ferredoxin + 8 H+ <=> Dihydrolipoylprotein + [Fe-S] cluster scaffold protein + 2 Hydrogen sulfide + 4 Fe2+ + 2 L-Methionine + 2 5'-Deoxyadenosine + 2 Oxidized [2Fe-2S] ferredoxin (R12424, EC 2.8.1.8). Catalysed by lipoyl synthase: lipA.

Serine biosynthesis, glycerate-3P => serine (module M00020, complete in this genome):
(1) 3-Phospho-D-glycerate <=> 3-Phosphonooxypyruvate. 3-Phospho-D-glycerate + NAD+ <=> 3-Phosphonooxypyruvate + NADH + H+ (R01513, EC 1.1.1.95). Catalysed by D-3-phosphoglycerate dehydrogenase / 2-oxoglutarate reductase: serA (MDOR_12980).
(2) 3-Phosphonooxypyruvate <=> O-Phospho-L-serine. O-Phospho-L-serine + 2-Oxoglutarate <=> 3-Phosphonooxypyruvate + L-Glutamate (R04173, EC 2.6.1.52). Catalysed by phosphoserine aminotransferase: serC (MDOR_31440).
(3) O-Phospho-L-serine <=> L-Serine. O-Phospho-L-serine + H2O <=> L-Serine + Orthophosphate (R00582, EC 3.1.3.3). Catalysed by phosphoserine phosphatase: serB (MDOR_12530).

C10-C20 isoprenoid biosynthesis, bacteria (module M00364, complete in this genome):
(1) Dimethylallyl diphosphate + Isopentenyl diphosphate <=> Geranyl diphosphate. Dimethylallyl diphosphate + Isopentenyl diphosphate <=> Diphosphate + Geranyl diphosphate (R01658, EC 2.5.1.1). Catalysed by geranylgeranyl diphosphate synthase, type I: MDOR_23840, MDOR_36030.
(2) Geranyl diphosphate + Isopentenyl diphosphate <=> trans,trans-Farnesyl diphosphate. Geranyl diphosphate + Isopentenyl diphosphate <=> Diphosphate + trans,trans-Farnesyl diphosphate (R02003, EC 2.5.1.10). Catalysed by geranylgeranyl diphosphate synthase, type I: MDOR_23840, MDOR_36030.
(3) trans,trans-Farnesyl diphosphate + Isopentenyl diphosphate <=> Geranylgeranyl diphosphate. trans,trans-Farnesyl diphosphate + Isopentenyl diphosphate <=> Diphosphate + Geranylgeranyl diphosphate (R02061, EC 2.5.1.29). Catalysed by geranylgeranyl diphosphate synthase, type I: MDOR_23840, MDOR_36030.

Proline biosynthesis, glutamate => proline (module M00015, complete in this genome):
(1) L-Glutamate <=> L-Glutamyl 5-phosphate. ATP + L-Glutamate <=> ADP + L-Glutamyl 5-phosphate (R00239, EC 2.7.2.11). Catalysed by glutamate 5-kinase: proB (MDOR_26100).
(2) L-Glutamyl 5-phosphate <=> L-Glutamate 5-semialdehyde. L-Glutamate 5-semialdehyde + Orthophosphate + NADP+ <=> L-Glutamyl 5-phosphate + NADPH + H+ (R03313, EC 1.2.1.41). Catalysed by glutamate-5-semialdehyde dehydrogenase: proA (MDOR_26030).
(3) L-Glutamate 5-semialdehyde <=> (S)-1-Pyrroline-5-carboxylate. L-Glutamate 5-semialdehyde <=> (S)-1-Pyrroline-5-carboxylate + H2O (R03314). Non-enzymatic.
(4) (S)-1-Pyrroline-5-carboxylate <=> L-Proline. L-Proline + NADP+ <=> (S)-1-Pyrroline-5-carboxylate + NADPH + H+ (R01251, EC 1.5.1.2). Catalysed by pyrroline-5-carboxylate reductase: proC (MDOR_03490).

Propanoyl-CoA metabolism, propanoyl-CoA => succinyl-CoA (module M00741, complete in this genome):
(1) Propanoyl-CoA <=> (S)-Methylmalonyl-CoA. ATP + Propanoyl-CoA + HCO3- <=> ADP + Orthophosphate + (S)-Methylmalonyl-CoA (R01859, EC 6.4.1.3). Catalysed by acetyl-CoA/propionyl-CoA/long-chain acyl-CoA carboxylase, biotin carboxylase, biotin carboxyl carrier protein: MDOR_08860; acetyl-CoA/propionyl-CoA carboxylase carboxyl transferase subunit: MDOR_24830; propionyl-CoA/long-chain acyl-CoA carboxylase carboxyl transferase subunit: MDOR_08920; acyl-CoA carboxylase epsilon subunit: MDOR_08910.
(2) (S)-Methylmalonyl-CoA <=> (R)-Methylmalonyl-CoA. (R)-Methylmalonyl-CoA <=> (S)-Methylmalonyl-CoA (R02765, EC 5.1.99.1). Catalysed by methylmalonyl-CoA/ethylmalonyl-CoA epimerase: mce (MDOR_27220).
(3) (R)-Methylmalonyl-CoA <=> Succinyl-CoA (R00833, EC 5.4.99.2). Catalysed by methylmalonyl-CoA mutase: MDOR_22990, mutA (MDOR_23000).

Dissimilatory nitrate reduction, nitrate => ammonia (module M00530, complete in this genome):
(1) Nitrate <=> Nitrite. Nitrite + Acceptor + H2O <=> Nitrate + Reduced acceptor (R00798, EC 1.7.99.-). Catalysed by nitrate reductase / nitrite oxidoreductase, alpha subunit: MDOR_08520; nitrate reductase / nitrite oxidoreductase, beta subunit: narH (MDOR_08510); nitrate reductase gamma subunit: narI (MDOR_08490). Alternatively: Nitrate + Hydroquinone <=> Nitrite + Quinone + H2O (R09497, EC 1.7.5.1). Catalysed by nitrate reductase / nitrite oxidoreductase, alpha subunit: MDOR_08520; nitrate reductase / nitrite oxidoreductase, beta subunit: narH; nitrate reductase gamma subunit: narI.
(2) Nitrite <=> Ammonia. Ammonia + 3 NAD+ + 2 H2O <=> Nitrite + 3 NADH + 3 H+ (R00787, EC 1.7.1.15, 1.7.1.4). Catalysed by nitrite reductase (NADH) large subunit: nirB (MDOR_00980); nitrite reductase (NADH) small subunit: MDOR_00990; nitrite reductase [NAD(P)H] small subunit: MDOR_23530; nitrite reductase [NAD(P)H] large subunit: nasD (MDOR_23520).

Pyruvate oxidation, pyruvate => acetyl-CoA (module M00307, complete in this genome):
(1) Pyruvate + Thiamin diphosphate => 2-(alpha-Hydroxyethyl)thiamine diphosphate. Pyruvate + Thiamin diphosphate <=> 2-(alpha-Hydroxyethyl)thiamine diphosphate + CO2 (R00014, EC 1.2.4.1, 2.2.1.6). Catalysed by pyruvate dehydrogenase E1 component subunit beta: MDOR_13670; pyruvate dehydrogenase E1 component: aceE (MDOR_24770); acetolactate synthase I/II/III large subunit: ilvB; acetolactate synthase I/III small subunit: ilvH.
(2) 2-(alpha-Hydroxyethyl)thiamine diphosphate + Enzyme N6-(lipoyl)lysine <=> [Dihydrolipoyllysine-residue acetyltransferase] S-acetyldihydrolipoyllysine + Thiamin diphosphate (R03270, EC 1.2.4.1). Catalysed by pyruvate dehydrogenase E1 component subunit beta: MDOR_13670; pyruvate dehydrogenase E1 component: aceE.
(3) [Dihydrolipoyllysine-residue acetyltransferase] S-acetyldihydrolipoyllysine => Acetyl-CoA + Enzyme N6-(dihydrolipoyl)lysine. Acetyl-CoA + Enzyme N6-(dihydrolipoyl)lysine <=> CoA + [Dihydrolipoyllysine-residue acetyltransferase] S-acetyldihydrolipoyllysine (R02569, EC 2.3.1.12). Catalysed by pyruvate dehydrogenase E2 component (dihydrolipoyllysine-residue acetyltransferase): MDOR_06960, sucB (MDOR_24240).
  Alternative to steps 1-3: Pyruvate <=> Acetyl-CoA. Pyruvate + CoA + NAD+ <=> Acetyl-CoA + CO2 + NADH + H+ (R00209, EC 1.2.1.104). Catalysed by pyruvate dehydrogenase E1 component subunit beta: MDOR_13670; pyruvate dehydrogenase E1 component: aceE; dihydrolipoyl dehydrogenase: lpdA; pyruvate dehydrogenase E2 component (dihydrolipoyllysine-residue acetyltransferase): MDOR_06960, sucB. Alternatively: 2 Reduced ferredoxin + Acetyl-CoA + CO2 + 2 H+ <=> 2 Oxidized ferredoxin + Pyruvate + CoA (R01196, EC 1.2.7.11). Catalysed by 2-oxoglutarate/2-oxoacid ferredoxin oxidoreductase subunit alpha: MDOR_26260; 2-oxoglutarate/2-oxoacid ferredoxin oxidoreductase subunit beta: orB.
(4) Enzyme N6-(dihydrolipoyl)lysine <=> Enzyme N6-(lipoyl)lysine. Reaction R07618 (lpdA), as in step 6 of module M00009.

Phosphatidylethanolamine (PE) biosynthesis, PA => PS => PE (module M00093, complete in this genome):
(1) Phosphatidate <=> CDP-diacylglycerol. CTP + Phosphatidate <=> Diphosphate + CDP-diacylglycerol (R01799, EC 2.7.7.41). Catalysed by phosphatidate cytidylyltransferase: cdsA (MDOR_13990).
(2) CDP-diacylglycerol <=> Phosphatidylserine. CDP-diacylglycerol + L-Serine <=> CMP + Phosphatidylserine (R01800, EC 2.7.8.8). Catalysed by CDP-diacylglycerol---serine O-phosphatidyltransferase: MDOR_02870.
(3) Phosphatidylserine <=> Phosphatidylethanolamine. Phosphatidylserine <=> Phosphatidylethanolamine + CO2 (R02055, EC 4.1.1.65). Catalysed by phosphatidylserine decarboxylase: psd (MDOR_02880).
